Metabolic pathways - Streptomyces venezuelae (part 10 of 10)
KEGG pathway sve01100
Organism: Streptomyces venezuelae (Prokaryotes > Bacteria > Actinomycetota > Streptomyces)
The steps and any description are KEGG's general ones. This genome's genes are matched to them by orthology.

Further reactions:
- Nicotinamide-beta-riboside <=> Nicotinamide D-ribonucleotide. Nicotinamide D-ribonucleotide + H2O <=> Nicotinamide-beta-riboside + Orthophosphate (R02323, EC 3.1.3.5). Catalysed by 5'-nucleotidase: SVEN_3909; 5'-nucleotidase: SVEN_2617; 5'-nucleotidase / UDP-sugar diphosphatase: SVEN_6064.
- Nicotinamide D-ribonucleotide <=> NAD+. NAD+ + H2O <=> AMP + Nicotinamide D-ribonucleotide (R00103, EC 3.6.1.22). Catalysed by NAD+ diphosphatase: SVEN_4838.
- Nicotinamide D-ribonucleotide <=> NAD+. ATP + Nicotinamide D-ribonucleotide <=> Diphosphate + NAD+ (R00137, EC 2.7.7.1, 2.7.7.18). Catalysed by nicotinate-nucleotide adenylyltransferase: SVEN_2361; HTH-type transcriptional regulator, transcriptional repressor of NAD biosynthesis genes: SVEN_1400.
- Nicotinamide D-ribonucleotide <=> Nicotinate D-ribonucleotide. Nicotinamide D-ribonucleotide + H2O <=> Nicotinate D-ribonucleotide + Ammonia (R02322, EC 3.5.1.42). Catalysed by nicotinamide-nucleotide amidase: SVEN_5402.
- Nicotinamide-beta-riboside <=> Nicotinamide D-ribonucleotide. ATP + Nicotinamide-beta-riboside <=> ADP + Nicotinamide D-ribonucleotide (R02324, EC 2.7.1.22). Catalysed by HTH-type transcriptional regulator, transcriptional repressor of NAD biosynthesis genes: SVEN_1400.
- L-Rhamnose <=> L-Rhamnulose (R02437, EC 5.3.1.14). Catalysed by L-rhamnose isomerase / sugar isomerase: SVEN_6655.
- L-Rhamnulose <=> L-Rhamnulose 1-phosphate. ATP + L-Rhamnulose <=> ADP + L-Rhamnulose 1-phosphate (R03014, EC 2.7.1.5). Catalysed by rhamnulokinase: SVEN_6652.
- Deoxycytidine <=> Deoxyuridine. Deoxycytidine + H2O <=> Deoxyuridine + Ammonia (R02485, EC 3.5.4.5). Catalysed by cytidine deaminase: SVEN_4557.
- Deoxyuridine <=> dUMP. ATP + Deoxyuridine <=> ADP + dUMP (R02099, EC 2.7.1.21). Catalysed by thymidine kinase: SVEN_5520.
- Deoxyuridine <=> dUMP. dUMP + H2O <=> Deoxyuridine + Orthophosphate (R02102, EC 3.1.3.5). Catalysed by 5'-nucleotidase: SVEN_3909; 5'-nucleotidase: SVEN_2617; 5'-nucleotidase / UDP-sugar diphosphatase: SVEN_6064.
- Deoxyuridine <=> Uracil. Deoxyuridine + Orthophosphate <=> Uracil + 2-Deoxy-D-ribose 1-phosphate (R02484, EC 2.4.2.4, 2.4.2.1). Catalysed by thymidine phosphorylase: SVEN_4558; purine-nucleoside phosphorylase: SVEN_4586.
- beta-D-Fructose 6-phosphate <=> alpha-D-Glucose 6-phosphate. alpha-D-Glucose 6-phosphate <=> beta-D-Fructose 6-phosphate (R02740, EC 5.3.1.9). Catalysed by glucose-6-phosphate isomerase: SVEN_1571.
- 2-Deoxy-D-ribose 5-phosphate <=> D-Glyceraldehyde 3-phosphate. 2-Deoxy-D-ribose 5-phosphate <=> D-Glyceraldehyde 3-phosphate + Acetaldehyde (R01066, EC 4.1.2.4). Catalysed by deoxyribose-phosphate aldolase: SVEN_4581.
- 2-Deoxy-D-ribose 5-phosphate <=> Deoxyribose. 2-Deoxy-D-ribose 5-phosphate + ADP <=> Deoxyribose + ATP (R02750, EC 2.7.1.15). Catalysed by ribokinase: SVEN_1684.
- 3-Oxoacyl-[acyl-carrier protein] <=> (3R)-3-Hydroxyacyl-[acyl-carrier protein]. (3R)-3-Hydroxyacyl-[acyl-carrier protein] + NADP+ <=> 3-Oxoacyl-[acyl-carrier protein] + NADPH + H+ (R02767, EC 1.1.1.100). Catalysed by 3-oxoacyl-[acyl-carrier protein] reductase: SVEN_0118, SVEN_0500, SVEN_0906, SVEN_0926, SVEN_1450, SVEN_1477, SVEN_1531, SVEN_4096, SVEN_5405, SVEN_5971, SVEN_6112, SVEN_6243.
- (3R)-3-Hydroxyacyl-[acyl-carrier protein] <=> trans-2,3-Dehydroacyl-[acyl-carrier protein]. (3R)-3-Hydroxyacyl-[acyl-carrier protein] <=> trans-2,3-Dehydroacyl-[acyl-carrier protein] + H2O (R10208, EC 4.2.1.59). Catalysed by 3-hydroxyacyl-[acyl-carrier-protein] dehydratase: SVEN_6242.
- UDP-N-acetylmuramoyl-L-alanine <=> UDP-N-acetylmuramoyl-L-alanyl-D-glutamate. ATP + UDP-N-acetylmuramoyl-L-alanine + D-Glutamate <=> ADP + Orthophosphate + UDP-N-acetylmuramoyl-L-alanyl-D-glutamate (R02783, EC 6.3.2.9). Catalysed by UDP-N-acetylmuramoylalanine--D-glutamate ligase: SVEN_1741.
- UDP-N-acetylmuramoyl-L-alanyl-gamma-D-glutamyl-L-lysine <=> UDPMurNAc(oyl-L-Ala-D-gamma-Glu-L-Lys-D-Ala-D-Ala). ATP + UDP-N-acetylmuramoyl-L-alanyl-gamma-D-glutamyl-L-lysine + D-Alanyl-D-alanine <=> ADP + Orthophosphate + UDPMurNAc(oyl-L-Ala-D-gamma-Glu-L-Lys-D-Ala-D-Ala) (R04573, EC 6.3.2.10). Catalysed by UDP-N-acetylmuramoyl-tripeptide--D-alanyl-D-alanine ligase: SVEN_0090, SVEN_1743.
- UDPMurNAc(oyl-L-Ala-D-gamma-Glu-L-Lys-D-Ala-D-Ala) <=> MurAc(oyl-L-Ala-D-gamma-Glu-L-Lys-D-Ala-D-Ala)-diphospho-undecaprenol. UDPMurNAc(oyl-L-Ala-D-gamma-Glu-L-Lys-D-Ala-D-Ala) + di-trans,poly-cis-Undecaprenyl phosphate <=> UMP + MurAc(oyl-L-Ala-D-gamma-Glu-L-Lys-D-Ala-D-Ala)-diphospho-undecaprenol (R05629, EC 2.7.8.13). Catalysed by phospho-N-acetylmuramoyl-pentapeptide-transferase: SVEN_1742.
- MurAc(oyl-L-Ala-D-gamma-Glu-L-Lys-D-Ala-D-Ala)-diphospho-undecaprenol <=> Undecaprenyl-diphospho-N-acetylmuramoyl-(N-acetylglucosamine)-L-alanyl-gamma-D-glutamyl-L-lysyl-D-alanyl-D-alanine. MurAc(oyl-L-Ala-D-gamma-Glu-L-Lys-D-Ala-D-Ala)-diphospho-undecaprenol + UDP-N-acetyl-alpha-D-glucosamine <=> Undecaprenyl-diphospho-N-acetylmuramoyl-(N-acetylglucosamine)-L-alanyl-gamma-D-glutamyl-L-lysyl-D-alanyl-D-alanine + UDP (R05662, EC 2.4.1.227). Catalysed by UDP-N-acetylglucosamine--N-acetylmuramyl-(pentapeptide) pyrophosphoryl-undecaprenol N-acetylglucosamine transferase: SVEN_1739.
- Undecaprenyl-diphospho-N-acetylmuramoyl-(N-acetylglucosamine)-L-alanyl-gamma-D-glutamyl-L-lysyl-D-alanyl-D-alanine <=> Undecaprenyl-diphospho-N-acetylmuramoyl-(N-acetylglucosamine)-L-alanyl-D-isoglutaminyl-L-lysyl-D-alanyl-D-alanine. ATP + Undecaprenyl-diphospho-N-acetylmuramoyl-(N-acetylglucosamine)-L-alanyl-gamma-D-glutamyl-L-lysyl-D-alanyl-D-alanine + Ammonia <=> ADP + Orthophosphate + Undecaprenyl-diphospho-N-acetylmuramoyl-(N-acetylglucosamine)-L-alanyl-D-isoglutaminyl-L-lysyl-D-alanyl-D-alanine (R05030, EC 6.3.5.13). Catalysed by lipid II isoglutaminyl synthase (glutamine-hydrolysing): SVEN_0822; lipid II isoglutaminyl synthase (glutamine-hydrolysing): SVEN_0821.
- XTP <=> Xanthosine 5'-phosphate. XTP + H2O <=> Xanthosine 5'-phosphate + Diphosphate (R02720, EC 3.6.1.66). Catalysed by XTP/dITP diphosphohydrolase: SVEN_2654.
- 5-Hydroxyindoleacetaldehyde <=> Serotonin. Serotonin + H2O + Oxygen <=> 5-Hydroxyindoleacetaldehyde + Ammonia + Hydrogen peroxide (R02908, EC 1.4.3.4). Catalysed by monoamine oxidase: SVEN_1413.
- Pantetheine <=> Pantetheine 4'-phosphate. ATP + Pantetheine <=> ADP + Pantetheine 4'-phosphate (R02971, EC 2.7.1.33). Catalysed by type I pantothenate kinase: SVEN_4416; type III pantothenate kinase: SVEN_3230.
- UDP-N-acetylmuramoyl-L-alanine <=> UDP-N-acetylmuramate. ATP + UDP-N-acetylmuramate + L-Alanine <=> ADP + Orthophosphate + UDP-N-acetylmuramoyl-L-alanine (R03193, EC 6.3.2.8). Catalysed by UDP-N-acetylmuramate--alanine ligase: SVEN_5869.
- O-Acetyl-L-homoserine <=> L-Cystathionine. O-Acetyl-L-homoserine + L-Cysteine <=> L-Cystathionine + Acetate (R03217, EC 2.5.1.48). Catalysed by cystathionine gamma-synthase: SVEN_4613.
- 4-Trimethylammoniobutanal <=> 4-Trimethylammoniobutanoate. 4-Trimethylammoniobutanal + NAD+ + H2O <=> 4-Trimethylammoniobutanoate + NADH + H+ (R03283, EC 1.2.1.3). Catalysed by aldehyde dehydrogenase (NAD+): SVEN_1322, SVEN_2038, SVEN_3272, SVEN_4580.
- 3-Hydroxyphenylacetate <=> 3,4-Dihydroxyphenylacetate. 3-Hydroxyphenylacetate + Oxygen + NADH + H+ <=> 3,4-Dihydroxyphenylacetate + NAD+ + H2O (R03299, EC 1.14.14.9). Catalysed by 4-hydroxyphenylacetate 3-monooxygenase: SVEN_5100.
- 2-Carboxy-2,5-dihydro-5-oxofuran-2-acetate <=> 2-Oxo-2,3-dihydrofuran-5-acetate. 2-Carboxy-2,5-dihydro-5-oxofuran-2-acetate <=> 2-Oxo-2,3-dihydrofuran-5-acetate + CO2 (R03470, EC 4.1.1.44). Catalysed by 3-oxoadipate enol-lactonase / 4-carboxymuconolactone decarboxylase: SVEN_6144.
- 2',3'-Cyclic AMP <=> 3'-AMP. 2',3'-Cyclic AMP + H2O <=> 3'-AMP (R03537, EC 3.1.4.16). Catalysed by 2',3'-cyclic-nucleotide 2'-phosphodiesterase / 3'-nucleotidase: SVEN_1642.
- 3'-AMP <=> Adenosine. 3'-AMP + H2O <=> Adenosine + Orthophosphate (R01562, EC 3.1.3.6). Catalysed by 2',3'-cyclic-nucleotide 2'-phosphodiesterase / 3'-nucleotidase: SVEN_1642.
- 2',3'-Cyclic UMP <=> 3'-UMP. 2',3'-Cyclic UMP + H2O <=> 3'-UMP (R03538, EC 3.1.4.16). Catalysed by 2',3'-cyclic-nucleotide 2'-phosphodiesterase / 3'-nucleotidase: SVEN_1642.
- 3'-UMP <=> Uridine. 3'-UMP + H2O <=> Uridine + Orthophosphate (R01877, EC 3.1.3.6). Catalysed by 2',3'-cyclic-nucleotide 2'-phosphodiesterase / 3'-nucleotidase: SVEN_1642.
- Carbamate <=> Carbamoyl phosphate. ATP + Carbamate <=> ADP + Carbamoyl phosphate (R01395, EC 6.3.5.5). Catalysed by carbamoyl-phosphate synthase large subunit: SVEN_1083; carbamoyl-phosphate synthase small subunit: SVEN_1084.
- D-Allose 6-phosphate <=> D-Allulose 6-phosphate (R09030, EC 5.3.1.6). Catalysed by ribose 5-phosphate isomerase B: SVEN_2410.
- L-Selenocysteine <=> L-Alanine + Hydrogen selenide. L-Selenocysteine + Reduced acceptor <=> Hydrogen selenide + L-Alanine + Acceptor (R03599, EC 4.4.1.16). Catalysed by cysteine desulfurase / selenocysteine lyase: SVEN_1552.
- 5,6-Dihydroxyindole <=> Indole-5,6-quinone. 2 5,6-Dihydroxyindole + Oxygen <=> 2 Indole-5,6-quinone + 2 H2O (R04884, EC 1.14.18.1). Catalysed by tyrosinase: SVEN_4652, SVEN_6839.
- 2-Dehydro-3-deoxy-L-fuconate <=> L-Fuconate. L-Fuconate <=> 2-Dehydro-3-deoxy-L-fuconate + H2O (R03688, EC 4.2.1.68). Catalysed by L-fuconate dehydratase: SVEN_0072.
- Aminoacetone <=> Methylglyoxal. Aminoacetone + H2O + Oxygen <=> Methylglyoxal + Ammonia + Hydrogen peroxide (R02529, EC 1.4.3.21, 1.4.3.4). Catalysed by monoamine oxidase: SVEN_1413; primary-amine oxidase: SVEN_5900.
- Phylloquinone <=> Phylloquinol. Phylloquinone + NADH + H+ <=> Phylloquinol + NAD+ (R03816, EC 1.6.5.2). Catalysed by NAD(P)H dehydrogenase (quinone): SVEN_3801, SVEN_5268; NAD(P)H dehydrogenase (quinone): SVEN_3284, SVEN_4297.
- Glutaminyl-tRNA <=> L-Glutamyl-tRNA(Gln). Glutaminyl-tRNA + L-Glutamate + Orthophosphate + ADP <=> L-Glutamyl-tRNA(Gln) + L-Glutamine + ATP + H2O (R03905, EC 6.3.5.7). Catalysed by aspartyl-tRNA(Asn)/glutamyl-tRNA(Gln) amidotransferase subunit A: SVEN_5167; aspartyl-tRNA(Asn)/glutamyl-tRNA(Gln) amidotransferase subunit B: SVEN_5169; aspartyl-tRNA(Asn)/glutamyl-tRNA(Gln) amidotransferase subunit C: SVEN_5166.
- 2',3'-Cyclic CMP <=> 3'-CMP. 2',3'-Cyclic CMP + H2O <=> 3'-CMP (R03929, EC 3.1.4.16). Catalysed by 2',3'-cyclic-nucleotide 2'-phosphodiesterase / 3'-nucleotidase: SVEN_1642.
- 3'-CMP <=> Cytidine. 3'-CMP + H2O <=> Cytidine + Orthophosphate (R02370, EC 3.1.3.6). Catalysed by 2',3'-cyclic-nucleotide 2'-phosphodiesterase / 3'-nucleotidase: SVEN_1642.
- 3-Hydroxyisovaleryl-CoA <=> 3-Methylcrotonyl-CoA. 3-Hydroxyisovaleryl-CoA <=> 3-Methylcrotonyl-CoA + H2O (R04137, EC 4.2.1.17). Catalysed by enoyl-CoA hydratase: SVEN_5115, SVEN_5576; 3-hydroxyacyl-CoA dehydrogenase / enoyl-CoA hydratase / 3-hydroxybutyryl-CoA epimerase: SVEN_6413.
- Globoside <=> alpha-D-Galactosyl-(1->4)-beta-D-galactosyl-(1->4)-beta-D-glucosyl-(1<->1)-ceramide. alpha-D-Galactosyl-(1->4)-beta-D-galactosyl-(1->4)-beta-D-glucosyl-(1<->1)-ceramide + N-Acetyl-D-galactosamine <=> Globoside + H2O (R04184, EC 3.2.1.52). Catalysed by hexosaminidase: SVEN_2574, SVEN_2710, SVEN_4536, SVEN_7362.
- (2S,3S)-3-Hydroxy-2-methylbutanoyl-CoA <=> 2-Methylacetoacetyl-CoA. (2S,3S)-3-Hydroxy-2-methylbutanoyl-CoA + NAD+ <=> 2-Methylacetoacetyl-CoA + NADH + H+ (R04203, EC 1.1.1.35). Catalysed by 3-hydroxyacyl-CoA dehydrogenase / enoyl-CoA hydratase / 3-hydroxybutyryl-CoA epimerase: SVEN_6413.
- (2S,3S)-3-Hydroxy-2-methylbutanoyl-CoA <=> 2-Methylbut-2-enoyl-CoA. (2S,3S)-3-Hydroxy-2-methylbutanoyl-CoA <=> 2-Methylbut-2-enoyl-CoA + H2O (R04204, EC 4.2.1.17). Catalysed by enoyl-CoA hydratase: SVEN_5115, SVEN_5576; 3-hydroxyacyl-CoA dehydrogenase / enoyl-CoA hydratase / 3-hydroxybutyryl-CoA epimerase: SVEN_6413.
- 2-Methylbut-2-enoyl-CoA <=> (S)-2-Methylbutanoyl-CoA. (S)-2-Methylbutanoyl-CoA + Acceptor <=> 2-Methylbut-2-enoyl-CoA + Reduced acceptor (R03172, EC 1.3.8.5, 1.3.8.7). Catalysed by acyl-CoA dehydrogenase: SVEN_0172, SVEN_0520, SVEN_1293, SVEN_6771; short-chain 2-methylacyl-CoA dehydrogenase: SVEN_2568.
- N-Acetyl-D-galactosaminyl-(N-acetylneuraminyl)-D-galactosyl-D-glucosylceramide <=> GM3. N-Acetyl-D-galactosaminyl-(N-acetylneuraminyl)-D-galactosyl-D-glucosylceramide + H2O <=> GM3 + N-Acetyl-D-galactosamine (R04586, EC 3.2.1.52). Catalysed by hexosaminidase: SVEN_2574, SVEN_2710, SVEN_4536, SVEN_7362.
- GM3 <=> Lactosylceramide. Lactosylceramide + N-Acetylneuraminate <=> GM3 + H2O (R03491, EC 3.2.1.18). Catalysed by sialidase-1: SVEN_0307, SVEN_0771.
- Phenylpropanoate <=> cis-3-(Carboxy-ethyl)-3,5-cyclo-hexadiene-1,2-diol. Phenylpropanoate + Oxygen + NADH + H+ <=> cis-3-(Carboxy-ethyl)-3,5-cyclo-hexadiene-1,2-diol + NAD+ (R06782, EC 1.14.12.19). Catalysed by 3-phenylpropionate/trans-cinnamate dioxygenase ferredoxin reductase component: SVEN_1765, SVEN_2257; 3-phenylpropionate/trans-cinnamate dioxygenase ferredoxin component: SVEN_1554.
- 5-Hydroxyindoleacetaldehyde <=> 5-Hydroxyindoleacetate. 5-Hydroxyindoleacetaldehyde + NAD+ + H2O <=> 5-Hydroxyindoleacetate + H+ + NADH (R04903, EC 1.2.1.3). Catalysed by aldehyde dehydrogenase (NAD+): SVEN_1322, SVEN_2038, SVEN_3272, SVEN_4580.
- 5-Hydroxykynurenamine <=> 4,6-Dihydroxyquinoline. 5-Hydroxykynurenamine + H2O + Oxygen <=> 4,6-Dihydroxyquinoline + Ammonia + Hydrogen peroxide + H2O (R04908, EC 1.4.3.4). Catalysed by monoamine oxidase: SVEN_1413.
- Se-Methyl-L-selenocysteine <=> Methaneselenol. Se-Methyl-L-selenocysteine + H2O <=> Pyruvate + Ammonia + Methaneselenol (R09366, EC 4.4.1.1). Catalysed by cystathionine gamma-lyase: SVEN_3699.
- L-Selenocysteine <=> L-Selenocystathionine. O-Phosphorylhomoserine + L-Selenocysteine <=> L-Selenocystathionine + Orthophosphate (R04944, EC 2.5.1.48). Catalysed by cystathionine gamma-synthase: SVEN_4613.
- L-Selenocystathionine <=> Selenohomocysteine. L-Selenocystathionine + H2O <=> Selenohomocysteine + Ammonia + Pyruvate (R04941, EC 4.4.1.13). Catalysed by cysteine-S-conjugate beta-lyase: SVEN_3413.
- Selenohomocysteine <=> L-Selenomethionine. Selenohomocysteine + 5-Methyltetrahydropteroyltri-L-glutamate <=> L-Selenomethionine + Tetrahydropteroyltri-L-glutamate (R09365, EC 2.1.1.13, 2.1.1.14). Catalysed by 5-methyltetrahydrofolate--homocysteine methyltransferase: SVEN_1250, SVEN_4082; 5-methyltetrahydropteroyltriglutamate--homocysteine methyltransferase: SVEN_5580.
- L-Selenomethionine <=> Methaneselenol. L-Selenomethionine + H2O <=> Methaneselenol + Ammonia + 2-Oxobutanoate (R04770, EC 4.4.1.1, 4.4.1.11). Catalysed by cystathionine gamma-lyase: SVEN_3699; methionine-gamma-lyase: SVEN_0868, SVEN_4072.
- L-Selenomethionine <=> Selenomethionyl-tRNA(Met). ATP + L-Selenomethionine + tRNA(Met) <=> AMP + Diphosphate + Selenomethionyl-tRNA(Met) (R04773, EC 6.1.1.10). Catalysed by methionyl-tRNA synthetase: SVEN_3553, SVEN_4109.
- L-Selenocysteine <=> L-Selenocystathionine. O-Succinyl-L-homoserine + L-Selenocysteine <=> L-Selenocystathionine + Succinate (R04946, EC 2.5.1.48). Catalysed by cystathionine gamma-synthase: SVEN_4613.
- GA2 <=> Lactosylceramide. GA2 + H2O <=> Lactosylceramide + N-Acetyl-D-galactosamine (R03492, EC 3.2.1.52). Catalysed by hexosaminidase: SVEN_2574, SVEN_2710, SVEN_4536, SVEN_7362.
- 2',3'-Cyclic GMP <=> Guanosine 3'-phosphate. 2',3'-Cyclic GMP + H2O <=> Guanosine 3'-phosphate (R05135, EC 3.1.4.16). Catalysed by 2',3'-cyclic-nucleotide 2'-phosphodiesterase / 3'-nucleotidase: SVEN_1642.
- Guanosine 3'-phosphate <=> Guanosine. Guanosine 3'-phosphate + H2O <=> Guanosine + Orthophosphate (R02148, EC 3.1.3.6). Catalysed by 2',3'-cyclic-nucleotide 2'-phosphodiesterase / 3'-nucleotidase: SVEN_1642.
- trans-3-Chloroacrylic acid <=> trans-3-Chloroallyl aldehyde. trans-3-Chloroallyl aldehyde + H2O <=> trans-3-Chloroacrylic acid + 2 H+ (R05237, EC 1.2.1.3). Catalysed by aldehyde dehydrogenase (NAD+): SVEN_1322, SVEN_2038, SVEN_3272, SVEN_4580.
- trans-3-Chloroallyl aldehyde <=> trans-3-Chloro-2-propene-1-ol. trans-3-Chloro-2-propene-1-ol + NAD+ <=> trans-3-Chloroallyl aldehyde + NADH + H+ (R05233, EC 1.1.1.1). Catalysed by S-(hydroxymethyl)glutathione dehydrogenase / alcohol dehydrogenase: SVEN_1321, SVEN_2000, SVEN_6776; acetaldehyde dehydrogenase / alcohol dehydrogenase: Alcohol dehydrogenase.
- cis-3-Chloroacrylic acid <=> cis-3-Chloroallyl aldehyde. cis-3-Chloroallyl aldehyde + H2O <=> cis-3-Chloroacrylic acid + 2 H+ (R05238, EC 1.2.1.3). Catalysed by aldehyde dehydrogenase (NAD+): SVEN_1322, SVEN_2038, SVEN_3272, SVEN_4580.
- cis-3-Chloroallyl aldehyde <=> cis-3-Chloro-2-propene-1-ol. cis-3-Chloro-2-propene-1-ol + NAD+ <=> cis-3-Chloroallyl aldehyde + NADH + H+ (R05234, EC 1.1.1.1). Catalysed by S-(hydroxymethyl)glutathione dehydrogenase / alcohol dehydrogenase: SVEN_1321, SVEN_2000, SVEN_6776; acetaldehyde dehydrogenase / alcohol dehydrogenase: Alcohol dehydrogenase.
- Chloroacetic acid <=> Chloroacetaldehyde. Chloroacetaldehyde + NAD+ + H2O <=> Chloroacetic acid + NADH + H+ (R05286, EC 1.2.1.3). Catalysed by aldehyde dehydrogenase (NAD+): SVEN_1322, SVEN_2038, SVEN_3272, SVEN_4580.
- Adipate semialdehyde <=> Adipate. Adipate semialdehyde + NADP+ + H2O <=> Adipate + NADPH + H+ (R05099, EC 1.2.1.4). Catalysed by NADP-dependent aldehyde dehydrogenase: SVEN_1516.
- Cobalt-precorrin 3 <=> Cobalt-precorrin 4. Cobalt-precorrin 3 + S-Adenosyl-L-methionine <=> Cobalt-precorrin 4 + S-Adenosyl-L-homocysteine (R05809, EC 2.1.1.131). Catalysed by precorrin-2 C20-methyltransferase / precorrin-3B C17-methyltransferase: SVEN_3519.
- L-Allothreonine <=> Glycine. L-Allothreonine <=> Glycine + Acetaldehyde (R06171, EC 4.1.2.48). Catalysed by threonine aldolase: SVEN_0728.
- (R)-Lipoate <=> Lipoyl-AMP. ATP + (R)-Lipoate <=> Diphosphate + Lipoyl-AMP (R07770, EC 6.3.1.20). Catalysed by lipoate---protein ligase: SVEN_6280.
- 7,9,12-Decaketide intermediate 4 <=> 7,9,12-Decaketide intermediate 5. 7,9,12-Decaketide intermediate 4 + NADPH + H+ <=> 7,9,12-Decaketide intermediate 5 + NADP+ (R09264, EC 1.1.1.-). Catalysed by ketoreductase: SVEN_5983.
- 1D-chiro-Inositol <=> 1-Keto-D-chiro-inositol. 1D-chiro-Inositol + NAD+ <=> 1-Keto-D-chiro-inositol + NADH + H+ (R09951, EC 1.1.1.369). Catalysed by myo-inositol 2-dehydrogenase / D-chiro-inositol 1-dehydrogenase: SVEN_6120.
- Linamarin <=> Acetone cyanohydrin. Linamarin + H2O <=> Acetone cyanohydrin + beta-D-Glucose (R10040, EC 3.2.1.21). Catalysed by beta-glucosidase: SVEN_2213, SVEN_6632, SVEN_7348; beta-glucosidase: SVEN_0628, SVEN_0633, SVEN_6590, SVEN_7025, SVEN_7170.
- (S)-2-Aminobutanoate <=> 2-Oxobutanoate. (S)-2-Aminobutanoate + 2-Oxoglutarate <=> 2-Oxobutanoate + L-Glutamate (R10991, EC 2.6.1.42). Catalysed by branched-chain amino acid aminotransferase: SVEN_1146, SVEN_5206, SVEN_7033, SVEN_7040, SVEN_7045.
- (S)-2-Aminobutanoate <=> gamma-L-Glutamyl-L-2-aminobutyrate. ATP + L-Glutamate + (S)-2-Aminobutanoate <=> ADP + Orthophosphate + gamma-L-Glutamyl-L-2-aminobutyrate (R10993, EC 6.3.2.2). Catalysed by glutamate---cysteine ligase: SVEN_6870.
- (R)-Lipoate <=> Enzyme N6-(lipoyl)lysine. ATP + (R)-Lipoate + [Lipoyl-carrier protein]-L-lysine <=> Protein N6-(lipoyl)lysine + AMP + Diphosphate (R11143, EC 6.3.1.20). Catalysed by lipoate---protein ligase: SVEN_6280.
- (R)-Lipoate <=> Lipoylprotein. ATP + (R)-Lipoate + Glycine cleavage system H <=> Lipoylprotein + AMP + Diphosphate (R12433, EC 6.3.1.20). Catalysed by lipoate---protein ligase: SVEN_6280.
- Dihydrolipoate <=> Dihydrolipoyl-AMP. ATP + Dihydrolipoate <=> Dihydrolipoyl-AMP + Diphosphate (R12434). Catalysed by lipoate---protein ligase: SVEN_6280.
- Bilirubin <=> Biliverdin. Bilirubin + Oxidised coenzyme F420-(gamma-Glu)n <=> Biliverdin + Reduced coenzyme F420-(gamma-Glu)n (R12481, EC 1.3.98.-). Catalysed by F420H(2)-dependent biliverdin reductase: SVEN_3426.
- Daidzin <=> Daidzein. Daidzin + H2O <=> Daidzein + beta-D-Glucose (R13051, EC 3.2.1.21). Catalysed by beta-glucosidase: SVEN_2213, SVEN_6632, SVEN_7348; beta-glucosidase: SVEN_0628, SVEN_0633, SVEN_6590, SVEN_7025, SVEN_7170.
- 2-Aminoethylphosphonate <=> Phosphonoacetaldehyde. 2-Aminoethylphosphonate + Oxygen + H2O <=> Phosphonoacetaldehyde + Ammonia + Hydrogen peroxide (R13389, EC 1.5.3.27). Catalysed by 2-(methylaminoethyl)phosphonate oxidase: SVEN_2624.
- Acyl-[acyl-carrier protein] + Malonyl-[acyl-carrier protein] <=> 3-Oxoacyl-[acyl-carrier protein] + CO2 + Acyl-carrier protein (R02768, EC 2.3.1.179). Catalysed by 3-oxoacyl-[acyl-carrier-protein] synthase II: SVEN_2210, SVEN_6196, SVEN_6237.

Other genes on the map:
- Fatty acid desaturase (SVEN_2952): Delta-9 fatty acid desaturase [K00507; EC 1.14.19.1]
- SVEN_5019: ATP synthase [K02108]
- SVEN_5020: ATP synthase [K02110]
- SVEN_5023: ATP synthase alpha chain [K02111; EC 7.1.2.2, 7.2.2.1]
- SVEN_5025: ATP synthase beta chain [K02112; EC 7.1.2.2, 7.2.2.1]
- SVEN_5022: ATP synthase delta chain [K02113]
- SVEN_5026: ATP synthase epsilon chain [K02114]
- SVEN_5024: ATP synthase gamma chain [K02115]
- SVEN_1376: Cytochrome c oxidase polypeptide I [K02274; EC 7.1.1.9]
- SVEN_1812: Cytochrome c oxidase polypeptide I [K02274; EC 7.1.1.9]
- SVEN_1813: Cytochrome c oxidase polypeptide II [K02275; EC 7.1.1.9]
- SVEN_1808: Cytochrome c oxidase polypeptide III [K02276; EC 7.1.1.9]
- SVEN_4901: Glucosamine-6-phosphate deaminase [K02564; EC 3.5.99.6]
- SVEN_1745: Cell division protein FtsI [K03587; EC 3.4.16.4]
- SVEN_0135: NADH dehydrogenase [K03885; EC 1.6.5.9]
- SVEN_0215: NADH dehydrogenase [K03885; EC 1.6.5.9]
- SVEN_2895: NADH dehydrogenase [K03885; EC 1.6.5.9]
- SVEN_3481: NADH dehydrogenase [K03885; EC 1.6.5.9]
- SVEN_3873: NADH dehydrogenase [K03885; EC 1.6.5.9]
- SVEN_1807: ubiquinol cytochrome [K03889; EC 7.1.1.8]
- SVEN_1806: Ubiquinol-cytochrome [K03890; EC 7.1.1.8]
- SVEN_1805: Ubiquinol--cytochrome c reductase, cytochrome [K03891; EC 7.1.1.8]
- SVEN_1522: Cell division protein FtsI [K05364]
- SVEN_3631: Cell division protein FtsI [K05364]
- SVEN_4995: Cell division protein FtsI [K05364]
- SVEN_4705: Multimodular transpeptidase-transglycosylase [K05366; EC 2.4.99.28, 3.4.16.4]
- SVEN_2386: Cell division protein FtsI [K05515; EC 3.4.16.4]
- SVEN_0424: D-alanyl-D-alanine carboxypeptidase [K07258; EC 3.4.16.4]
- SVEN_3076: D-alanyl-D-alanine carboxypeptidase [K07258; EC 3.4.16.4]
- SVEN_4519: putative D-alanyl-D-alanine carboxypeptidase [K07258; EC 3.4.16.4]
- SVEN_7174: D-alanyl-D-alanine carboxypeptidase [K07258; EC 3.4.16.4]
- SVEN_3260: D-alanyl-D-alanine carboxypeptidase [K07259; EC 3.4.16.4, 3.4.21.-]
- SVEN_7057: Siderophore biosynthesis protein, monooxygenase [K10531; EC 1.14.13.195, 1.14.13.196]
- SVEN_0046: acyl-coenzyme A:6-aminopenicillanic-acid-acyltransferase precursor [K19200]
- SVEN_0489: NADH-FMN oxidoreductase [K21297; EC 1.5.1.36]
- SVEN_6227: NADH-FMN oxidoreductase [K21297; EC 1.5.1.36]

Modules complete in this genome:
- Valine/isoleucine biosynthesis, pyruvate => valine / 2-oxobutanoate => isoleucine (M00019)
- Serine biosynthesis, glycerate-3P => serine (M00020)
- Tryptophan biosynthesis, chorismate => tryptophan (M00023)
- GABA (gamma-Aminobutyrate) shunt (M00027)
- C10-C20 isoprenoid biosynthesis, bacteria (M00364)
- C10-C20 isoprenoid biosynthesis, archaea (M00365)
- Histidine biosynthesis, PRPP => histidine (M00026)
- Ornithine biosynthesis, glutamate => ornithine (M00028)
- Methionine degradation (M00035)
- De novo purine biosynthesis, PRPP + glutamine => IMP (M00048)
- Adenine ribonucleotide biosynthesis, IMP => ADP,ATP (M00049)
- Guanine ribonucleotide biosynthesis, IMP => GDP,GTP (M00050)
- Pyrimidine ribonucleotide biosynthesis, UMP => UDP/UTP,CDP/CTP (M00052)
- Ectoine biosynthesis, aspartate => ectoine (M00033)
- Deoxyribonucleotide biosynthesis, ADP/GDP/CDP/UDP => dATP/dGTP/dCTP/dUTP (M00053)
- beta-Oxidation, acyl-CoA synthesis (M00086)
- GABA biosynthesis, eukaryotes, putrescine => GABA (M00135)
- Cysteine biosynthesis, homocysteine + serine => cysteine (M00338)
- NADH:quinone oxidoreductase, prokaryotes (M00144)
- Succinate dehydrogenase, prokaryotes (M00149)
- Citrate cycle, first carbon oxidation, oxaloacetate => 2-oxoglutarate (M00010)
- Citrate cycle, second carbon oxidation, 2-oxoglutarate => oxaloacetate (M00011)
- Glyoxylate cycle (M00012)
- Glycolysis, core module involving three-carbon compounds (M00002)
- Gluconeogenesis, oxaloacetate => fructose-6P (M00003)
- Pentose phosphate pathway (Pentose phosphate cycle) (M00004)
- PRPP biosynthesis, ribose-5P => PRPP (M00005)
- Pentose phosphate pathway, oxidative phase, glucose-6P => ribulose-5P (M00006)
- Glycolysis (Embden-Meyerhof pathway), glucose => pyruvate (M00001)
- NAD biosynthesis, aspartate => quinolinate => NAD (M00115)
- Pantothenate biosynthesis, valine/L-aspartate => pantothenate (M00119)
- Pentose phosphate pathway, non-oxidative phase, fructose-6P => ribose-5P (M00007)
- Citrate cycle (TCA cycle, Krebs cycle) (M00009)
- Proline biosynthesis, glutamate => proline (M00015)
- Lysine biosynthesis, succinyl-DAP pathway, aspartate => lysine (M00016)
- Threonine biosynthesis, aspartate => homoserine => threonine (M00018)
- Coenzyme A biosynthesis, pantothenate => CoA (M00120)
- Cobalamin biosynthesis, cobyrinate a,c-diamide => cobalamin (M00122)
- Biotin biosynthesis, pimeloyl-ACP/CoA => biotin (M00123)
- C5 isoprenoid biosynthesis, non-mevalonate pathway (M00096)
- Propanoyl-CoA metabolism, propanoyl-CoA => succinyl-CoA (M00741)
- Assimilatory sulfate reduction, sulfate => H2S (M00176)
- Type II polyketide backbone biosynthesis, acyl-CoA + malonyl-CoA => polyketide (M00778)
- Purine degradation, xanthine => urea (M00546)
- Cytochrome bc1 complex respiratory unit (M00151)
- Cytochrome c oxidase, prokaryotes (M00155)
- Glycine cleavage system (M00621)
- Galactose degradation, Leloir pathway, galactose => alpha-D-glucose-1P (M00632)
- UDP-Gal biosynthesis, Gal => UDP-Gal (M00554)
- Isoleucine biosynthesis, threonine => 2-oxobutanoate => isoleucine (M00570)
- F-type ATPase, prokaryotes and chloroplasts (M00157)
- Phosphate acetyltransferase-acetate kinase pathway, acetyl-CoA => acetate (M00579)
- Leucine biosynthesis, 2-oxoisovalerate => 2-oxoisocaproate (M00432)
- Fatty acid biosynthesis, elongation (M00083)
- CAM (Crassulacean acid metabolism), dark (M00168)
- Pyruvate oxidation, pyruvate => acetyl-CoA (M00307)
- beta-Oxidation (M00087)
- Phosphatidylethanolamine (PE) biosynthesis, PA => PS => PE (M00093)
- Arginine biosynthesis, ornithine => arginine (M00844)
- Siroheme biosynthesis, glutamyl-tRNA => siroheme (M00846)
- dTDP-L-Rha biosynthesis, Glc-1P => dTDP-L-Rha (M00793)
- Lipoic acid biosynthesis, plants and bacteria, octanoyl-ACP => dihydrolipoyl-E2/H (M00881)
- Pyrimidine deoxyribonucleotide biosynthesis, UDP => dTTP (M00938)
- Proline degradation, proline => glutamate (M00970)
- Proline metabolism (M00972)
- Heme biosynthesis, bacteria, glutamyl-tRNA => coproporphyrin III => heme (M00926)
- UDP-GlcNAc biosynthesis, prokaryotes, Fru-6P => UDP-GlcNAc (M00909)
- Adenine ribonucleotide degradation, AMP => Urate (M00958)
- Pyridoxal phosphate biosynthesis, R5P + glyceraldehyde-3P + glutamine => pyridoxal-P (M00916)
- Menaquinone biosynthesis, futalosine pathway (M00930)
- UDP-MurNAc biosynthesis, Fru-6P => UDP-MurNAc (M00995)
- Deferoxamine biosynthesis, lysine => deferoxamine E/B (M01053)
- Ornithine-ammonia cycle (M00978)
- Methylcitrate cycle (M00982)
- GDP-Man biosynthesis, Fru-6P => GDP-Man (M01000)

Related pathways:
- Glycolysis / Gluconeogenesis; Citrate cycle (TCA cycle); Pentose phosphate pathway; Pentose and glucuronate interconversions; Fructose and mannose metabolism; Galactose metabolism; Ascorbate and aldarate metabolism; Fatty acid biosynthesis; Fatty acid degradation; Ubiquinone and other terpenoid-quinone biosynthesis; Oxidative phosphorylation; Arginine biosynthesis; Purine metabolism; Pyrimidine metabolism; Alanine, aspartate and glutamate metabolism; Tetracycline biosynthesis; Glycine, serine and threonine metabolism; Monobactam biosynthesis; Cysteine and methionine metabolism; Valine, leucine and isoleucine degradation; Valine, leucine and isoleucine biosynthesis; Lysine biosynthesis; Lysine degradation; Penicillin and cephalosporin biosynthesis; Arginine and proline metabolism; Carbapenem biosynthesis; Histidine metabolism; Tyrosine metabolism; Phenylalanine metabolism; Benzoate degradation; Tryptophan metabolism; Phenylalanine, tyrosine and tryptophan biosynthesis; Novobiocin biosynthesis; Staurosporine biosynthesis; Phenazine biosynthesis; beta-Alanine metabolism; Taurine and hypotaurine metabolism; Selenocompound metabolism; Cyanoamino acid metabolism; D-Amino acid metabolism; Glutathione metabolism; Starch and sucrose metabolism; Other glycan degradation; Other types of O-glycan biosynthesis; Mannose type O-glycan biosynthesis; Amino sugar and nucleotide sugar metabolism; Streptomycin biosynthesis; Polyketide sugar unit biosynthesis; Acarbose and validamycin biosynthesis; O-Antigen nucleotide sugar biosynthesis; O-Antigen repeat unit biosynthesis; Exopolysaccharide biosynthesis; Peptidoglycan biosynthesis; Teichoic acid biosynthesis; Glycerolipid metabolism; Inositol phosphate metabolism; Glycerophospholipid metabolism; Ether lipid metabolism; alpha-Linolenic acid metabolism; Sphingolipid metabolism; Pyruvate metabolism; Xylene degradation; Toluene degradation; Chloroalkane and chloroalkene degradation; Naphthalene degradation; Aminobenzoate degradation; Glyoxylate and dicarboxylate metabolism; Nitrotoluene degradation; Propanoate metabolism; Styrene degradation; Butanoate metabolism; C5-Branched dibasic acid metabolism; One carbon pool by folate; Methane metabolism; Carbon fixation by Calvin cycle; Other carbon fixation pathways; Thiamine metabolism; Riboflavin metabolism; Vitamin B6 metabolism; Nicotinate and nicotinamide metabolism; Pantothenate and CoA biosynthesis; Biotin metabolism; Lipoic acid metabolism; Folate biosynthesis; Porphyrin metabolism; Terpenoid backbone biosynthesis; Carotenoid biosynthesis; Pinene, camphor and geraniol degradation; Sesquiterpenoid and triterpenoid biosynthesis; Nitrogen metabolism; Sulfur metabolism; Caprolactam degradation; Degradation of flavonoids; Steroid degradation; Biosynthesis of various other secondary metabolites; Biosynthesis of various antibiotics; Biosynthesis of various plant secondary metabolites; Biosynthesis of unsaturated fatty acids; Biosynthesis of siderophore group nonribosomal peptides; Biosynthesis of vancomycin group antibiotics; Biosynthesis of type II polyketide backbone; Biosynthesis of type II polyketide products; Biosynthesis of enediyne antibiotics
